Organism: Bos taurus
Category: Metabolic

## Reactions
1. NADH + Dihydroxyacetone phosphate + Hydrogen Ion => NAD + Glycerol 3-phosphate; catalysed by Glycerol-3-phosphate dehydrogenase [NAD(+)], cytoplasmic (GPD1)
2. Isotetracosanoyl-CoA + Glycerol 3-phosphate => Coenzyme A + LPA(i-24:0/0:0); catalysed by Dihydroxyacetone phosphate acyltransferase (GNPAT)
3. Transport: LPA(i-24:0/0:0) [Mitochondrial Outer Membrane] => LPA(i-24:0/0:0) [Endoplasmic Reticulum Membrane]
4. Lauroyl-CoA + LPA(i-24:0/0:0) => Coenzyme A + PA(i-24:0/12:0); catalysed by 1-acyl-sn-glycerol-3-phosphate acyltransferase alpha (AGPAT1)
5. Water + PA(i-24:0/12:0) => DG(i-24:0/12:0/0:0) + Phosphate; catalysed by Lipin 1 (LPIN1)
6. DG(i-24:0/12:0/0:0) + Isotridecanoyl-CoA => Coenzyme A + TG(i-24:0/12:0/i-13:0); catalysed by Diacylglycerol O-acyltransferase 1 (DGAT1)

## Linked pathways
Glycolysis via Dihydroxyacetone phosphate

## Proteins
Glycerol-3-phosphate dehydrogenase [NAD(+)], cytoplasmic (GPD1, Q5EA88); Dihydroxyacetone phosphate acyltransferase (GNPAT, A4IF87); Lipin 1 (LPIN1, E1BPE8); Diacylglycerol O-acyltransferase 1 (DGAT1, Q8MK44); 1-acyl-sn-glycerol-3-phosphate acyltransferase alpha (AGPAT1, Q95JH2)

## Metabolites
Coenzyme A; DG(i-24:0/12:0/0:0); Dihydroxyacetone phosphate; Glycerol 3-phosphate; Hydrogen Ion; Isotetracosanoyl-CoA; Isotridecanoyl-CoA; LPA(i-24:0/0:0); Lauroyl-CoA; NAD; NADH; PA(i-24:0/12:0); Phosphate; TG(i-24:0/12:0/i-13:0); Water

## Summary
A triglyceride (TG, triacylglycerol, TAG, or triacylglyceride) is an ester derived from glycerol and three fatty acids. Triglycerides are the main constituents of body fat in humans and other animals, as well as vegetable fat. They are also present in the blood to enable the bidirectional transference of adipose fat and blood glucose from the liver, and are a major component of human skin oils (Wikipedia). De novo biosynthesis of triglycerides is also known as the phosphatidic acid pathway, and it is mainly associated with the liver and adipose tissue. All membrane-localized enzymes are coloured dark green in the image. First, dihydroxyacetone phosphate (or glycerone phosphate) from glycolysis is used by the cytosolic enzyme glycerol-3-phosphate dehydrogenase [NAD(+)] to synthesize sn-glycerol 3-phosphate. Second, the mitochondrial outer membrane enzyme glycerol-3-phosphate acyltransferase esterifies an acyl-group to the sn-1 position of sn-glycerol 3-phosphate to form 1-acyl-sn-glycerol 3-phosphate (lysophosphatidic acid or LPA). The next three steps are localized to the endoplasmic reticulum membrane. The enzyme 1-acyl-sn-glycerol-3-phosphate acyltransferase converts LPA into phosphatidic acid (1,2-diacyl-sn-glycerol 3-phosphate) by esterifying an acyl-group to the sn-2 position of the glycerol backbone. Next, magnesium-dependent phosphatidate phosphatase catalyzes the conversion of phosphatidic acid into diacylglycerol. Last, the enzyme diacylglycerol O-acyltransferase synthesizes triacylglycerol from diacylglycerol and a fatty acyl-CoA.

Pathway: De Novo Triacylglycerol Biosynthesis TG(i-24:0/12:0/i-13:0) (SMP0111687, PW112730)